272831.7 (emmamglass/PATHGENN): Biosynthesis of ansamycins
Organism: Neisseria meningitidis FAM18
3 reactions and 3 genes.
The model file names no subsystems; reactions are grouped by the subsystem or pathway that their identifiers have in BiGG, VMH, KEGG or MetaCyc, so a group may be only a fragment of its pathway.
Identifiers like nmp:NMBB_1097 are KEGG genes, often of other species, which seem to stand in for this genome's matching genes.

reaction | equation | compartment | EC | gene rule | PMID
1-deoxy-1-imino-D-erythrose 4-phosphate synthase | Aminofructose 6-phosphate + ribose-5-phosphate <-> Iminoerythrose 4-phosphate + Sedoheptulose7-phosphate | cytosol | 2.2.1.1 | nmp:NMBB_1097 | -
rxn04448 | AminoDHS -> AHBA + H2O + H+ | cytosol | 4.2.1.144 | ccz:CCALI_00632 | -
R09854 | Isobutyryl-CoA + N-desmethyl-4,5-desepoxy-maytansinol <-> N-demethyl--4,5-desepoxy-ansamitocin P-3 + CoA | cytosol | - | apre:CNX65_16235 | -

Genes: nmp:NMBB_1097, ccz:CCALI_00632, apre:CNX65_16235